One carbon pool by folate in Escherichia coli O7:K1 (strain IAI39 / ExPEC)
Subsystem of Path2Models BMID000000140412, a genome-scale metabolic model of Escherichia coli O7:K1 (strain IAI39 / ExPEC). It holds 27 reactions and 26 genes.
The model assigns no subsystems; reactions are grouped by the KEGG pathway of their KEGG reaction, so a group may be only a fragment of its pathway. Arrows are two-way because the pipeline did not curate directions.

1. 5,10-Methylenetetrahydrofolate:dUMP C-methyltransferase (MNXR5095_i), EC 2.1.1.45
   (6R)-5,10-methylenetetrahydrofolate + dUMP ⇌ dTMP + dihydrofolate(2-)  (intracellular)
   Genes: ECIAI39_3246 or MetaCyc_GJ8I_3372_MONOMER

2. 5,6,7,8-tetrahydrofolate:NAD+ oxidoreductase (MNXR14705_i), EC 1.5.1.3
   H(+) + NADH(2-) + dihydrofolate(2-) ⇌ (6S)-5,6,7,8-tetrahydrofolate + NAD(+)  (intracellular)
   Genes: ECIAI39_0049 or ECIAI39_1452

3. dihydrofolate:NAD+ oxidoreductase (MNXR14999_i), EC 1.5.1.3
   H(+) + NADH(2-) + folate ⇌ dihydrofolate(2-) + NAD(+)  (intracellular)
   Genes: ECIAI39_0049

4. 5,6,7,8-tetrahydrofolate:NADP+ oxidoreductase (MNXR1561_i), EC 1.5.1.3
   H(+) + dihydrofolate(2-) + NADPH ⇌ NADP(+) + (6S)-5,6,7,8-tetrahydrofolate  (intracellular)
   Genes: ECIAI39_0049 or ECIAI39_1452 or MetaCyc_GJ8I_52_MONOMER or MetaCyc_GJ8I_1512_MONOMER

5. dihydrofolate:NADP+ oxidoreductase (MNXR2269_i), EC 1.5.1.3
   H(+) + NADPH + folate ⇌ dihydrofolate(2-) + NADP(+)  (intracellular)
   Genes: ECIAI39_0049

6. 5-methyltetrahydrofolate:NADP+ oxidoreductase (MNXR3645_i), EC 1.5.1.20, 1.7.99.5
   H(+) + (6R)-5,10-methylenetetrahydrofolate + NADPH ⇌ 5-methyltetrahydrofolate(2-) + NADP(+)  (intracellular)
   Genes: ECIAI39_3047

7. 5-Methyltetrahydrofolate:L-homocysteine S-methyltransferase (MNXR3495_i), EC 2.1.1.13, 2.1.1.14
   L-methionine zwitterion + (6S)-5,6,7,8-tetrahydrofolate ⇌ homocysteine zwitterion + 5-methyltetrahydrofolate(2-)  (intracellular)
   Genes: ECIAI39_4406 or ECIAI39_3180 or MetaCyc_GJ8I_4568_MONOMER

8. 5-methyltetrahydrofolate:NAD+ oxidoreductase (MNXR3644_i), EC 1.5.1.20
   H(+) + NADH(2-) + (6R)-5,10-methylenetetrahydrofolate ⇌ 5-methyltetrahydrofolate(2-) + NAD(+)  (intracellular)
   Genes: ECIAI39_3047 or MetaCyc_GJ8I_3163_MONOMER

9. 5-methyltetrahydrofolate:ferredoxin oxidoreductase (MNXR8683_i), EC 1.5.7.1
   2 H(+) + 2 reduced ferredoxin + (6R)-5,10-methylenetetrahydrofolate ⇌ 2 oxidized ferredoxin + 5-methyltetrahydrofolate(2-)  (intracellular)
   Genes: ECIAI39_3047

10. Trimethylsulfonium:tetrahydrofolate N-methyltransferase (MNXR15078_i), EC 2.1.1.19
   H(+) + 5-methyltetrahydrofolate(2-) + dimethyl sulfide ⇌ trimethylsulfonium + (6S)-5,6,7,8-tetrahydrofolate  (intracellular)

11. 10-Formyltetrahydrofolate:5'-phosphoribosylglycinamide formyltransferase (MNXR2551_i), EC 2.1.2.2
   H(+) + N(2)-formyl-N(1)-(5-phospho-D-ribosyl)glycinamide(2-) + (6S)-5,6,7,8-tetrahydrofolate ⇌ 10-formyltetrahydrofolate(2-) + N(1)-(5-phospho-D-ribosyl)glycinamide(1-)  (intracellular)
   Genes: ECIAI39_1201 or ECIAI39_2641 or ECIAI39_4396 or MetaCyc_GJ8I_2722_MONOMER

12. 10-Formyltetrahydrofolate:5'-phosphoribosyl-5-amino-4-imidazolecarboxamide formyltransferase (MNXR588_i), EC 2.1.2.3
   10-formyltetrahydrofolate(2-) + 5-amino-1-(5-phospho-D-ribosyl)imidazole-4-carboxamide(2-) ⇌ 5-formamido-1-(5-phospho-D-ribosyl)imidazole-4-carboxamide(2-) + (6S)-5,6,7,8-tetrahydrofolate  (intracellular)
   Genes: ECIAI39_4396 or ECIAI39_1201 or ECIAI39_2641 or MetaCyc_GJ8I_4554_MONOMER

13. 5,10-Methylenetetrahydrofolate:glycine hydroxymethyltransferase (MNXR2619_i), EC 2.1.2.1
   (6R)-5,10-methylenetetrahydrofolate + H2O + glycine ⇌ L-serine + (6S)-5,6,7,8-tetrahydrofolate  (intracellular)
   Genes: ECIAI39_2754 or ECIAI39_3320 or MetaCyc_GJ8I_2840_MONOMER

14. S-aminomethyldihydrolipoylprotein:(6S)-tetrahydrofolate aminomethyltransferase (ammonia-forming) (MNXR55550_i), EC 2.1.2.10
   NH4(+) + dihydrolipoylprotein + (6R)-5,10-methylenetetrahydrofolate ⇌ (6S)-5,6,7,8-tetrahydrofolate + S(8)-aminomethyldihydrolipoylprotein  (intracellular)
   Genes: ECIAI39_3320 or ECIAI39_2754

15. 10-Formyltetrahydrofolate amidohydrolase (MNXR2317_i), EC 3.5.1.10
   H2O + 10-formyltetrahydrofolate(2-) ⇌ H(+) + formate + (6S)-5,6,7,8-tetrahydrofolate  (intracellular)
   Genes: ECIAI39_1567 or MetaCyc_GJ8I_1632_MONOMER

16. Formate:tetrahydrofolate ligase (ADP-forming) (MNXR2319_i), EC 3.5.4.9, 6.3.4.3
   ATP + formate + (6S)-5,6,7,8-tetrahydrofolate ⇌ 10-formyltetrahydrofolate(2-) + ADP + phosphate  (intracellular)
   Genes: ECIAI39_1201 or ECIAI39_2641 or ECIAI39_4396

17. 5,10-Methenyltetrahydrofolate 5-hydrolase (decyclizing) (MNXR3641_i), EC 3.5.4.9, 6.3.4.3
   H2O + (6R)-5,10-methenyltetrahydrofolate ⇌ H(+) + 10-formyltetrahydrofolate(2-)  (intracellular)
   Genes: ECIAI39_0494 or MetaCyc_GJ8I_510_MONOMER

18. 10-Formyltetrahydrofolate:L-methionyl-tRNA N-formyltransferase (MNXR55425_i), EC 2.1.2.9
   (6S)-5,6,7,8-tetrahydrofolate + N-formylmethionyl-tRNA(fMet) ⇌ 10-formyltetrahydrofolate(2-) + Met-tRNA(Met)  (intracellular)
   Genes: ECIAI39_3782

19. R04326 (MNXR15637_i), EC 2.1.2.2
   H2O + N(1)-(5-phospho-D-ribosyl)glycinamide(1-) + (6R)-5,10-methenyltetrahydrofolate ⇌ 2 H(+) + N(2)-formyl-N(1)-(5-phospho-D-ribosyl)glycinamide(2-) + (6S)-5,6,7,8-tetrahydrofolate  (intracellular)
   Genes: ECIAI39_1201 or ECIAI39_2641

20. 5,6,7,8-tetrahydrofolate:NAD+ oxidoreductase (MNXR14706_i), EC 1.5.1.3
   2 H(+) + 2 NADH(2-) + folate ⇌ (6S)-5,6,7,8-tetrahydrofolate + 2 NAD(+)  (intracellular)
   Genes: ECIAI39_0049

21. 5,10-methylenetetrahydrofolate:NAD+ oxidoreductase (MNXR3643_i), EC 1.5.1.15, 1.5.1.5
   (6R)-5,10-methylenetetrahydrofolate + NAD(+) ⇌ NADH(2-) + (6R)-5,10-methenyltetrahydrofolate  (intracellular)
   Genes: ECIAI39_0494 or MetaCyc_GJ8I_510_MONOMER

22. 5,10-methylenetetrahydrofolate:NADP+ oxidoreductase (MNXR3642_i), EC 1.5.1.5
   (6R)-5,10-methylenetetrahydrofolate + NADP(+) ⇌ (6R)-5,10-methenyltetrahydrofolate + NADPH  (intracellular)
   Genes: ECIAI39_0494 or MetaCyc_GJ8I_510_MONOMER

23. 5-Formyltetrahydrofolate cyclo-ligase (ADP-forming) (MNXR55443_i), EC 6.3.3.2
   H(+) + ATP + 5-Formyltetrahydrofolate ⇌ H(+) + (6R)-5,10-methenyltetrahydrofolate + ADP + phosphate  (intracellular)
   Genes: ECIAI39_3327

24. S-Aminomethyldihydrolipoylprotein:(6S)-tetrahydrofolate aminomethyltransferase (ammonia-forming) (MNXR55428_i), EC 2.1.2.10
   H2O + (6R)-5,10-methenyltetrahydrofolate ⇌ H(+) + 5-Formyltetrahydrofolate  (intracellular)
   Genes: ECIAI39_3320

25. 5,6,7,8-tetrahydrofolate:NADP+ oxidoreductase (MNXR14707_i), EC 1.5.1.3
   2 H(+) + 2 NADPH + folate ⇌ 2 NADP(+) + (6S)-5,6,7,8-tetrahydrofolate  (intracellular)
   Genes: ECIAI39_0049

26. 5-Formiminotetrahydrofolate:L-glutamate N-formiminotransferase (MNXR32839_i), EC 2.1.2.5, 4.3.1.4
   L-glutamate + 5-formimidoyltetrahydrofolate(2-) ⇌ N-formimidoyl-L-glutamate(1-) + (6S)-5,6,7,8-tetrahydrofolate  (intracellular)
   Genes: ECIAI39_0692

27. 5,10-Methylenetetrahydrofolate:D-alanine 2-hydroxymethyltransferase (MNXR14750_i), EC 2.1.2.7
   D-alanine zwitterion + (6R)-5,10-methylenetetrahydrofolate + H2O ⇌ 2-methylserine zwitterion + (6S)-5,6,7,8-tetrahydrofolate  (intracellular)
   Genes: ECIAI39_2754 or ECIAI39_3320

Genes: ECIAI39_1201, ECIAI39_2641, ECIAI39_4396, MetaCyc_GJ8I_2722_MONOMER, MetaCyc_GJ8I_4554_MONOMER, ECIAI39_3246, MetaCyc_GJ8I_3372_MONOMER, ECIAI39_2754, ECIAI39_3320, MetaCyc_GJ8I_2840_MONOMER, ECIAI39_4406, ECIAI39_3180, MetaCyc_GJ8I_4568_MONOMER, ECIAI39_1567, MetaCyc_GJ8I_1632_MONOMER, ECIAI39_0049, ECIAI39_1452, MetaCyc_GJ8I_52_MONOMER, MetaCyc_GJ8I_1512_MONOMER, ECIAI39_3047, MetaCyc_GJ8I_3163_MONOMER, ECIAI39_0494, MetaCyc_GJ8I_510_MONOMER, ECIAI39_3327, ECIAI39_3782, ECIAI39_0692